A KEGG organism pathway
Organism: Anaplasma phagocytophilum JM (Prokaryotes > Bacteria > Alphaproteobacteria > Anaplasma)
Genes are placed on KEGG's reference pathway by orthology. The organism may not use every step.

[Reaction sequence 1]
1) 5-Phospho-alpha-D-ribose 1-diphosphate + L-Glutamine => 5-Phosphoribosylamine. 5-Phosphoribosylamine + Diphosphate + L-Glutamate <=> L-Glutamine + 5-Phospho-alpha-D-ribose 1-diphosphate + H2O (R01072, EC 2.4.2.14). Catalysed by amidophosphoribosyltransferase: WSQ_06080.
2) 5-Phosphoribosylamine => 5'-Phosphoribosylglycinamide. ATP + 5-Phosphoribosylamine + Glycine <=> ADP + Orthophosphate + 5'-Phosphoribosylglycinamide (R04144, EC 6.3.4.13). Catalysed by phosphoribosylamine---glycine ligase: WSQ_05040.
3) 5'-Phosphoribosylglycinamide => 5'-Phosphoribosyl-N-formylglycinamide. 10-Formyltetrahydrofolate + 5'-Phosphoribosylglycinamide <=> Tetrahydrofolate + 5'-Phosphoribosyl-N-formylglycinamide (R04325, EC 2.1.2.2). Catalysed by phosphoribosylglycinamide formyltransferase 1: WSQ_01105.
4) 5'-Phosphoribosyl-N-formylglycinamide => 2-(Formamido)-N1-(5'-phosphoribosyl)acetamidine. ATP + 5'-Phosphoribosyl-N-formylglycinamide + L-Glutamine + H2O <=> ADP + Orthophosphate + 2-(Formamido)-N1-(5'-phosphoribosyl)acetamidine + L-Glutamate (R04463, EC 6.3.5.3). Catalysed by phosphoribosylformylglycinamidine synthase subunit PurQ / glutaminase: WSQ_01070; phosphoribosylformylglycinamidine synthase subunit PurSL: WSQ_01020.
5) 2-(Formamido)-N1-(5'-phosphoribosyl)acetamidine => Aminoimidazole ribotide. ATP + 2-(Formamido)-N1-(5'-phosphoribosyl)acetamidine <=> ADP + Orthophosphate + Aminoimidazole ribotide (R04208, EC 6.3.3.1). Catalysed by phosphoribosylformylglycinamidine cyclo-ligase: WSQ_00965.
6) Aminoimidazole ribotide => 5-Carboxyamino-1-(5-phospho-D-ribosyl)imidazole. ATP + Aminoimidazole ribotide + HCO3- <=> ADP + Orthophosphate + 5-Carboxyamino-1-(5-phospho-D-ribosyl)imidazole (R07404, EC 6.3.4.18). Catalysed by 5-(carboxyamino)imidazole ribonucleotide synthase: WSQ_05195.
7) 5-Carboxyamino-1-(5-phospho-D-ribosyl)imidazole <=> 1-(5-Phospho-D-ribosyl)-5-amino-4-imidazolecarboxylate (R07405, EC 5.4.99.18). Catalysed by 5-(carboxyamino)imidazole ribonucleotide mutase: purE (WSQ_05980).
8) 1-(5-Phospho-D-ribosyl)-5-amino-4-imidazolecarboxylate <=> 1-(5'-Phosphoribosyl)-5-amino-4-(N-succinocarboxamide)-imidazole. ATP + 1-(5-Phospho-D-ribosyl)-5-amino-4-imidazolecarboxylate + L-Aspartate <=> ADP + Orthophosphate + 1-(5'-Phosphoribosyl)-5-amino-4-(N-succinocarboxamide)-imidazole (R04591, EC 6.3.2.6). Catalysed by phosphoribosylaminoimidazole-succinocarboxamide synthase: WSQ_00595.
9) 1-(5'-Phosphoribosyl)-5-amino-4-(N-succinocarboxamide)-imidazole <=> 1-(5'-Phosphoribosyl)-5-amino-4-imidazolecarboxamide. 1-(5'-Phosphoribosyl)-5-amino-4-(N-succinocarboxamide)-imidazole <=> Fumarate + 1-(5'-Phosphoribosyl)-5-amino-4-imidazolecarboxamide (R04559, EC 4.3.2.2). Catalysed by adenylosuccinate lyase: WSQ_04000.
10) 1-(5'-Phosphoribosyl)-5-amino-4-imidazolecarboxamide => 1-(5'-Phosphoribosyl)-5-formamido-4-imidazolecarboxamide. 10-Formyltetrahydrofolate + 1-(5'-Phosphoribosyl)-5-amino-4-imidazolecarboxamide <=> Tetrahydrofolate + 1-(5'-Phosphoribosyl)-5-formamido-4-imidazolecarboxamide (R04560, EC 2.1.2.3). Catalysed by phosphoribosylaminoimidazolecarboxamide formyltransferase / IMP cyclohydrolase: WSQ_05625.
11) 1-(5'-Phosphoribosyl)-5-formamido-4-imidazolecarboxamide <=> IMP. IMP + H2O <=> 1-(5'-Phosphoribosyl)-5-formamido-4-imidazolecarboxamide (R01127, EC 3.5.4.10). Catalysed by phosphoribosylaminoimidazolecarboxamide formyltransferase / IMP cyclohydrolase: WSQ_05625.

[Reaction sequence 2]
1) IMP => N6-(1,2-Dicarboxyethyl)-AMP. GTP + IMP + L-Aspartate <=> GDP + Orthophosphate + N6-(1,2-Dicarboxyethyl)-AMP (R01135, EC 6.3.4.4). Catalysed by adenylosuccinate synthase: WSQ_01600.
2) N6-(1,2-Dicarboxyethyl)-AMP => AMP. N6-(1,2-Dicarboxyethyl)-AMP <=> Fumarate + AMP (R01083, EC 4.3.2.2). Catalysed by adenylosuccinate lyase: WSQ_04000.
3) AMP <=> ADP. ATP + AMP <=> 2 ADP (R00127, EC 2.7.4.3). Catalysed by adenylate kinase: WSQ_01425.
4) ADP <=> ATP. ATP + NDP <=> ADP + Nucleoside triphosphate (R00331, EC 2.7.4.6). Catalysed by nucleoside-diphosphate kinase: ndk (WSQ_05680).

[Reaction sequence 3]
1) ADP => dADP. dADP + Thioredoxin disulfide + H2O <=> Thioredoxin + ADP (R02017, EC 1.17.4.1). Catalysed by ribonucleoside-diphosphate reductase alpha chain: WSQ_01580; ribonucleoside-diphosphate reductase beta chain: WSQ_02695.
2) dADP <=> dATP. ATP + dADP <=> ADP + dATP (R01137, EC 2.7.4.6). Catalysed by nucleoside-diphosphate kinase: ndk.
3) New starting compound: GDP => dGDP. dGDP + Thioredoxin disulfide + H2O <=> GDP + Thioredoxin (R02019, EC 1.17.4.1). Catalysed by ribonucleoside-diphosphate reductase alpha chain: WSQ_01580; ribonucleoside-diphosphate reductase beta chain: WSQ_02695.
4) dGDP <=> dGTP. ATP + dGDP <=> ADP + dGTP (R01857, EC 2.7.4.6). Catalysed by nucleoside-diphosphate kinase: ndk.
5) New starting compound: CDP => dCDP. dCDP + Thioredoxin disulfide + H2O <=> Thioredoxin + CDP (R02024, EC 1.17.4.1). Catalysed by ribonucleoside-diphosphate reductase alpha chain: WSQ_01580; ribonucleoside-diphosphate reductase beta chain: WSQ_02695.
6) dCDP => dCTP. ATP + dCDP <=> ADP + dCTP (R02326, EC 2.7.4.6). Catalysed by nucleoside-diphosphate kinase: ndk.
7) New starting compound: UDP => dUDP. dUDP + Thioredoxin disulfide + H2O <=> Thioredoxin + UDP (R02018, EC 1.17.4.1). Catalysed by ribonucleoside-diphosphate reductase alpha chain: WSQ_01580; ribonucleoside-diphosphate reductase beta chain: WSQ_02695.
8) dUDP => dUTP. ATP + dUDP <=> ADP + dUTP (R02331, EC 2.7.4.6). Catalysed by nucleoside-diphosphate kinase: ndk.

[Reaction sequence 4 (genes listed for only part of it)]
1) IMP => Xanthosine 5'-phosphate. IMP + NAD+ + H2O <=> Xanthosine 5'-phosphate + NADH + H+ (R01130, EC 1.1.1.205). Catalysed by IMP dehydrogenase: WSQ_00430.
2) Xanthosine 5'-phosphate => GMP. ATP + Xanthosine 5'-phosphate + Ammonia <=> AMP + Diphosphate + GMP (R01230, EC 6.3.5.2). Catalysed by GMP synthase (glutamine-hydrolysing): WSQ_05755. Alternatively: ATP + Xanthosine 5'-phosphate + L-Glutamine + H2O <=> AMP + Diphosphate + GMP + L-Glutamate (R01231, EC 6.3.5.2). Catalysed by GMP synthase (glutamine-hydrolysing): WSQ_05755.
3) GMP <=> GDP. Reaction R00332. No gene is listed for this step.
4) GDP <=> GTP. ATP + GDP <=> ADP + GTP (R00330, EC 2.7.4.6). Catalysed by nucleoside-diphosphate kinase: ndk.

[Further reactions]
* IMP => Inosine. IMP + H2O <=> Inosine + Orthophosphate (R01126, EC 3.1.3.5). Catalysed by 5'/3'-nucleotidase: WSQ_02525.
* AMP => Adenosine. AMP + H2O <=> Adenosine + Orthophosphate (R00183, EC 3.1.3.5). Catalysed by 5'/3'-nucleotidase: WSQ_02525.
* GMP => Guanosine. GMP + H2O <=> Guanosine + Orthophosphate (R01227, EC 3.1.3.5). Catalysed by 5'/3'-nucleotidase: WSQ_02525.
* D-Ribose 5-phosphate => 5-Phospho-alpha-D-ribose 1-diphosphate. ATP + D-Ribose 5-phosphate <=> AMP + 5-Phospho-alpha-D-ribose 1-diphosphate (R01049, EC 2.7.6.1). Catalysed by ribose-phosphate pyrophosphokinase: WSQ_05155.
* dAMP <=> dADP. ATP + dAMP <=> ADP + dADP (R01547, EC 2.7.4.3). Catalysed by adenylate kinase: WSQ_01425.
* dAMP <=> Deoxyadenosine. dAMP + H2O <=> Deoxyadenosine + Orthophosphate (R02088, EC 3.1.3.5). Catalysed by 5'/3'-nucleotidase: WSQ_02525.
* Xanthosine 5'-phosphate => Xanthosine. Xanthosine 5'-phosphate + H2O <=> Xanthosine + Orthophosphate (R02719, EC 3.1.3.5). Catalysed by 5'/3'-nucleotidase: WSQ_02525.
* dGMP <=> Deoxyguanosine. dGMP + H2O <=> Deoxyguanosine + Orthophosphate (R01968, EC 3.1.3.5). Catalysed by 5'/3'-nucleotidase: WSQ_02525.
* N6-Succino-2-amino-2'-deoxyadenylate => dZMP. N6-Succino-2-amino-2'-deoxyadenylate <=> dZMP + Fumarate (R12851, EC 4.3.2.2). Catalysed by adenylosuccinate lyase: WSQ_04000.
* dZDP => dZTP. dZDP + ATP <=> dZTP + ADP (R12853, EC 2.7.4.6). Catalysed by nucleoside-diphosphate kinase: ndk.
* IDP <=> ITP. ATP + IDP <=> ADP + ITP (R00722, EC 2.7.4.6). Catalysed by nucleoside-diphosphate kinase: ndk.
* dIDP <=> dITP. ATP + dIDP <=> ADP + dITP (R03530, EC 2.7.4.6). Catalysed by nucleoside-diphosphate kinase: ndk.
* 3'-AMP => Adenosine. 3'-AMP + H2O <=> Adenosine + Orthophosphate (R01562, EC 3.1.3.6). Catalysed by 5'/3'-nucleotidase: WSQ_02525.
* Guanosine 3'-phosphate => Guanosine. Guanosine 3'-phosphate + H2O <=> Guanosine + Orthophosphate (R02148, EC 3.1.3.6). Catalysed by 5'/3'-nucleotidase: WSQ_02525.

Name of this pathway: Purine metabolism - Anaplasma phagocytophilum JM
KEGG pathway apha00230
Class: Metabolism > Nucleotide metabolism

[Modules complete in this genome]
* De novo purine biosynthesis, PRPP + glutamine => IMP (M00048)
* Adenine ribonucleotide biosynthesis, IMP => ADP,ATP (M00049)
* Deoxyribonucleotide biosynthesis, ADP/GDP/CDP/UDP => dATP/dGTP/dCTP/dUTP (M00053)
* PRPP biosynthesis, ribose-5P => PRPP (M00005)
